A KEGG organism pathway
Organism: Treponema ruminis (Prokaryotes > Bacteria > Spirochaetota > Treponema) (part 2 of 4)
Genes are placed on KEGG's reference pathway by orthology. The organism may not use every step.

## Reaction sequence 24 (genes listed for only part of it)
(5) D-Glyceraldehyde 3-phosphate + Glycerone phosphate <=> D-Fructose 1,6-bisphosphate. D-Fructose 1,6-bisphosphate <=> Glycerone phosphate + D-Glyceraldehyde 3-phosphate (R01068, EC 4.1.2.13). Catalysed by fructose-bisphosphate aldolase, class II: DYE50_03495, DYE50_12010.
(6) D-Fructose 1,6-bisphosphate <=> D-Fructose 6-phosphate. Reaction R00762. No gene is listed for this step.
(7) D-Fructose 6-phosphate + D-Glyceraldehyde 3-phosphate <=> D-Erythrose 4-phosphate + D-Xylulose 5-phosphate (R01067, EC 2.2.1.1). Catalysed by transketolase: tkt (DYE50_02250).
(8) D-Erythrose 4-phosphate + Glycerone phosphate <=> Sedoheptulose 1,7-bisphosphate. Sedoheptulose 1,7-bisphosphate <=> Glycerone phosphate + D-Erythrose 4-phosphate (R01829, EC 4.1.2.13). Catalysed by fructose-bisphosphate aldolase, class II: DYE50_03495, DYE50_12010.
(9) From the product of step 7: D-Erythrose 4-phosphate + D-Fructose 6-phosphate <=> Sedoheptulose 7-phosphate + D-Glyceraldehyde 3-phosphate. Reaction R08575. No gene is listed for this step.
(10) From the product of step 8: Sedoheptulose 1,7-bisphosphate <=> Sedoheptulose 7-phosphate. Reaction R01845. No gene is listed for this step.
(11) Sedoheptulose 7-phosphate + D-Glyceraldehyde 3-phosphate <=> D-Ribose 5-phosphate + D-Xylulose 5-phosphate (R01641, EC 2.2.1.1). Catalysed by transketolase: tkt.
(12) D-Ribose 5-phosphate <=> D-Ribulose 5-phosphate (R01056, EC 5.3.1.6). Catalysed by ribose 5-phosphate isomerase A: DYE50_02350.
(13) From the product of step 11: D-Xylulose 5-phosphate <=> D-Ribulose 5-phosphate. D-Ribulose 5-phosphate <=> D-Xylulose 5-phosphate (R01529, EC 5.1.3.1). Catalysed by ribulose-phosphate 3-epimerase: rpe (DYE50_08205).
(14) D-Ribulose 5-phosphate <=> D-Ribulose 1,5-bisphosphate. Reaction R01523. No gene is listed for this step.

## Reaction sequence 25 (genes listed for only part of it)
(1) 5-Phospho-alpha-D-ribose 1-diphosphate + L-Glutamine <=> 5-Phosphoribosylamine. 5-Phosphoribosylamine + Diphosphate + L-Glutamate <=> L-Glutamine + 5-Phospho-alpha-D-ribose 1-diphosphate + H2O (R01072, EC 2.4.2.14). Catalysed by amidophosphoribosyltransferase: DYE50_10255.
(2) 5-Phosphoribosylamine <=> 5'-Phosphoribosylglycinamide. Reaction R04144. No gene is listed for this step.
(3) 5'-Phosphoribosylglycinamide <=> 5'-Phosphoribosyl-N-formylglycinamide. 10-Formyltetrahydrofolate + 5'-Phosphoribosylglycinamide <=> Tetrahydrofolate + 5'-Phosphoribosyl-N-formylglycinamide (R04325, EC 2.1.2.2). Catalysed by phosphoribosylglycinamide formyltransferase 1: DYE50_10240.
(4) 5'-Phosphoribosyl-N-formylglycinamide <=> 2-(Formamido)-N1-(5'-phosphoribosyl)acetamidine. Reaction R04463. No gene is listed for this step.
(5) 2-(Formamido)-N1-(5'-phosphoribosyl)acetamidine <=> Aminoimidazole ribotide. ATP + 2-(Formamido)-N1-(5'-phosphoribosyl)acetamidine <=> ADP + Orthophosphate + Aminoimidazole ribotide (R04208, EC 6.3.3.1). Catalysed by phosphoribosylformylglycinamidine cyclo-ligase: DYE50_10250.
(6) Aminoimidazole ribotide <=> 5-Carboxyamino-1-(5-phospho-D-ribosyl)imidazole. Reaction R07404. No gene is listed for this step.
(7) 5-Carboxyamino-1-(5-phospho-D-ribosyl)imidazole <=> 1-(5-Phospho-D-ribosyl)-5-amino-4-imidazolecarboxylate (R07405, EC 5.4.99.18). Catalysed by 5-(carboxyamino)imidazole ribonucleotide mutase: purE (DYE50_10260).
(8) 1-(5-Phospho-D-ribosyl)-5-amino-4-imidazolecarboxylate <=> 1-(5'-Phosphoribosyl)-5-amino-4-(N-succinocarboxamide)-imidazole. ATP + 1-(5-Phospho-D-ribosyl)-5-amino-4-imidazolecarboxylate + L-Aspartate <=> ADP + Orthophosphate + 1-(5'-Phosphoribosyl)-5-amino-4-(N-succinocarboxamide)-imidazole (R04591, EC 6.3.2.6). Catalysed by phosphoribosylaminoimidazole-succinocarboxamide synthase: DYE50_04875.
(9) 1-(5'-Phosphoribosyl)-5-amino-4-(N-succinocarboxamide)-imidazole <=> 1-(5'-Phosphoribosyl)-5-amino-4-imidazolecarboxamide. 1-(5'-Phosphoribosyl)-5-amino-4-(N-succinocarboxamide)-imidazole <=> Fumarate + 1-(5'-Phosphoribosyl)-5-amino-4-imidazolecarboxamide (R04559, EC 4.3.2.2). Catalysed by adenylosuccinate lyase: DYE50_10670.
(10) 1-(5'-Phosphoribosyl)-5-amino-4-imidazolecarboxamide <=> 1-(5'-Phosphoribosyl)-5-formamido-4-imidazolecarboxamide. 10-Formyltetrahydrofolate + 1-(5'-Phosphoribosyl)-5-amino-4-imidazolecarboxamide <=> Tetrahydrofolate + 1-(5'-Phosphoribosyl)-5-formamido-4-imidazolecarboxamide (R04560, EC 2.1.2.3). Catalysed by phosphoribosylaminoimidazolecarboxamide formyltransferase / IMP cyclohydrolase: DYE50_10910.
(11) 1-(5'-Phosphoribosyl)-5-formamido-4-imidazolecarboxamide <=> IMP. IMP + H2O <=> 1-(5'-Phosphoribosyl)-5-formamido-4-imidazolecarboxamide (R01127, EC 3.5.4.10). Catalysed by phosphoribosylaminoimidazolecarboxamide formyltransferase / IMP cyclohydrolase: DYE50_10910; IMP cyclohydrolase: DYE50_02085.

## Reaction sequence 26 (genes listed for only part of it)
(1) Oxaloacetate <=> Phosphoenolpyruvate. GTP + Oxaloacetate <=> GDP + Phosphoenolpyruvate + CO2 (R00431, EC 4.1.1.32). Catalysed by phosphoenolpyruvate carboxykinase (GTP): DYE50_02845. Alternatively: ITP + Oxaloacetate <=> IDP + Phosphoenolpyruvate + CO2 (R00726, EC 4.1.1.32). Catalysed by phosphoenolpyruvate carboxykinase (GTP): DYE50_02845.
(2) Phosphoenolpyruvate <=> 2-Phospho-D-glycerate. 2-Phospho-D-glycerate <=> Phosphoenolpyruvate + H2O (R00658, EC 4.2.1.11). Catalysed by enolase 1/2/3: DYE50_04020.
(3) 2-Phospho-D-glycerate <=> 3-Phospho-D-glycerate (R01518, EC 5.4.2.11, 5.4.2.12). Catalysed by 2,3-bisphosphoglycerate-dependent phosphoglycerate mutase: DYE50_00325; 2,3-bisphosphoglycerate-independent phosphoglycerate mutase: DYE50_10880.
(4) 3-Phospho-D-glycerate <=> 3-Phospho-D-glyceroyl phosphate. Reaction R01512 (DYE50_08790), as in step 2 of reaction sequence 24.
(5) 3-Phospho-D-glyceroyl phosphate <=> D-Glyceraldehyde 3-phosphate. Reaction R01061 (gap), as in step 3 of reaction sequence 24.
(6) D-Glyceraldehyde 3-phosphate <=> Glycerone phosphate. Reaction R01015 (DYE50_08795), as in step 4 of reaction sequence 24.
(7) Glycerone phosphate + D-Glyceraldehyde 3-phosphate <=> D-Fructose 1,6-bisphosphate. Reaction R01068 (DYE50_03495, DYE50_12010), as in step 5 of reaction sequence 24.
(8) D-Fructose 1,6-bisphosphate <=> D-Fructose 6-phosphate. Reaction R00762. No gene is listed for this step.

## Reaction sequence 27 (genes listed for only part of it)
(1) alpha-D-Glucose <=> alpha-D-Glucose 6-phosphate. Reaction R01786 or R02189 or R09085. No gene is listed for this step.
(2) alpha-D-Glucose 6-phosphate <=> D-Fructose 6-phosphate (R13199, EC 5.3.1.9). Catalysed by glucose-6-phosphate isomerase: DYE50_09810.
(3) D-Fructose 6-phosphate <=> D-Fructose 1,6-bisphosphate. ATP + D-Fructose 6-phosphate <=> ADP + D-Fructose 1,6-bisphosphate (R00756, EC 2.7.1.11). Catalysed by ATP-dependent phosphofructokinase / diphosphate-dependent phosphofructokinase: DYE50_00880.
(4) D-Fructose 1,6-bisphosphate <=> Glycerone phosphate + D-Glyceraldehyde 3-phosphate. Reaction R01068 (DYE50_03495, DYE50_12010), as in step 5 of reaction sequence 24.
(5) Glycerone phosphate <=> D-Glyceraldehyde 3-phosphate. Reaction R01015 (DYE50_08795), as in step 4 of reaction sequence 24.
(6) D-Glyceraldehyde 3-phosphate <=> 3-Phospho-D-glyceroyl phosphate. Reaction R01061 (gap), as in step 3 of reaction sequence 24.
(7) 3-Phospho-D-glyceroyl phosphate <=> 3-Phospho-D-glycerate. Reaction R01512 (DYE50_08790), as in step 2 of reaction sequence 24.
(8) 3-Phospho-D-glycerate <=> 2-Phospho-D-glycerate. Reaction R01518 (DYE50_00325, DYE50_10880), as in step 3 of reaction sequence 26.
(9) 2-Phospho-D-glycerate <=> Phosphoenolpyruvate. Reaction R00658 (DYE50_04020), as in step 2 of reaction sequence 26.
(10) Phosphoenolpyruvate <=> Pyruvate. Reaction R00200. No gene is listed for this step.

## Reaction sequence 28 (genes listed for only part of it)
(1) L-Aspartate <=> 4-Phospho-L-aspartate. Reaction R00480 (DYE50_08895, DYE50_12440, DYE50_11450), as in step 1 of reaction sequence 3.
(2) 4-Phospho-L-aspartate <=> L-Aspartate 4-semialdehyde. Reaction R02291 (asd), as in step 2 of reaction sequence 3.
(3) L-Aspartate 4-semialdehyde <=> (2S,4S)-4-Hydroxy-2,3,4,5-tetrahydrodipicolinate. L-Aspartate 4-semialdehyde + Pyruvate <=> (2S,4S)-4-Hydroxy-2,3,4,5-tetrahydrodipicolinate + H2O (R10147, EC 4.3.3.7). Catalysed by 4-hydroxy-tetrahydrodipicolinate synthase: DYE50_09455.
(4) (2S,4S)-4-Hydroxy-2,3,4,5-tetrahydrodipicolinate <=> 2,3,4,5-Tetrahydrodipicolinate. 2,3,4,5-Tetrahydrodipicolinate + NAD+ + H2O <=> (2S,4S)-4-Hydroxy-2,3,4,5-tetrahydrodipicolinate + NADH + H+ (R04198, EC 1.17.1.8). Catalysed by 4-hydroxy-tetrahydrodipicolinate reductase: dapB (DYE50_08910). Alternatively: 2,3,4,5-Tetrahydrodipicolinate + NADP+ + H2O <=> (2S,4S)-4-Hydroxy-2,3,4,5-tetrahydrodipicolinate + NADPH + H+ (R04199, EC 1.17.1.8). Catalysed by 4-hydroxy-tetrahydrodipicolinate reductase: dapB.
(5) 2,3,4,5-Tetrahydrodipicolinate <=> LL-2,6-Diaminoheptanedioate. LL-2,6-Diaminoheptanedioate + 2-Oxoglutarate <=> 2,3,4,5-Tetrahydrodipicolinate + L-Glutamate + H2O (R07613, EC 2.6.1.83). Catalysed by LL-diaminopimelate aminotransferase: DYE50_07875.
(6) LL-2,6-Diaminoheptanedioate <=> meso-2,6-Diaminoheptanedioate. Reaction R02735. No gene is listed for this step.
(7) meso-2,6-Diaminoheptanedioate <=> L-Lysine. meso-2,6-Diaminoheptanedioate <=> L-Lysine + CO2 (R00451, EC 4.1.1.20). Catalysed by diaminopimelate decarboxylase: lysA (DYE50_09505).

## Reaction sequence 29 (genes listed for only part of it)
(1) D-Glyceraldehyde 3-phosphate + Pyruvate <=> 1-Deoxy-D-xylulose 5-phosphate. Pyruvate + D-Glyceraldehyde 3-phosphate <=> 1-Deoxy-D-xylulose 5-phosphate + CO2 (R05636, EC 2.2.1.7). Catalysed by 1-deoxy-D-xylulose-5-phosphate synthase: dxs (DYE50_08055), DYE50_11015.
(2) 1-Deoxy-D-xylulose 5-phosphate <=> 2-C-Methyl-D-erythritol 4-phosphate. 2-C-Methyl-D-erythritol 4-phosphate + NADP+ <=> 1-Deoxy-D-xylulose 5-phosphate + NADPH + H+ (R05688, EC 1.1.1.267). Catalysed by 1-deoxy-D-xylulose-5-phosphate reductoisomerase: DYE50_05040.
(3) 2-C-Methyl-D-erythritol 4-phosphate <=> 4-(Cytidine 5'-diphospho)-2-C-methyl-D-erythritol. Reaction R05633. No gene is listed for this step.
(4) 4-(Cytidine 5'-diphospho)-2-C-methyl-D-erythritol <=> 2-Phospho-4-(cytidine 5'-diphospho)-2-C-methyl-D-erythritol. 4-(Cytidine 5'-diphospho)-2-C-methyl-D-erythritol + ATP <=> 2-Phospho-4-(cytidine 5'-diphospho)-2-C-methyl-D-erythritol + ADP (R05634, EC 2.7.1.148). Catalysed by 4-diphosphocytidyl-2-C-methyl-D-erythritol kinase: ispE (DYE50_09125).
(5) 2-Phospho-4-(cytidine 5'-diphospho)-2-C-methyl-D-erythritol <=> 2-C-Methyl-D-erythritol 2,4-cyclodiphosphate. Reaction R05637. No gene is listed for this step.
(6) 2-C-Methyl-D-erythritol 2,4-cyclodiphosphate <=> 1-Hydroxy-2-methyl-2-butenyl 4-diphosphate. 2-C-Methyl-D-erythritol 2,4-cyclodiphosphate + 2 Reduced ferredoxin <=> 1-Hydroxy-2-methyl-2-butenyl 4-diphosphate + H2O + 2 Oxidized ferredoxin (R08689, EC 1.17.7.1). Catalysed by (E)-4-hydroxy-3-methylbut-2-enyl-diphosphate synthase: DYE50_04550. Alternatively: 1-Hydroxy-2-methyl-2-butenyl 4-diphosphate + H2O + Oxidized flavodoxin <=> 2-C-Methyl-D-erythritol 2,4-cyclodiphosphate + Reduced flavodoxin (R10859, EC 1.17.7.3). Catalysed by (E)-4-hydroxy-3-methylbut-2-enyl-diphosphate synthase: DYE50_04550.
(7) 1-Hydroxy-2-methyl-2-butenyl 4-diphosphate <=> Isopentenyl diphosphate. 1-Hydroxy-2-methyl-2-butenyl 4-diphosphate + 2 Reduced ferredoxin + 2 H+ <=> Isopentenyl diphosphate + 2 Oxidized ferredoxin + H2O (R05884, EC 1.17.7.4). Catalysed by 4-hydroxy-3-methylbut-2-en-1-yl diphosphate reductase: ispH (DYE50_07820).
(8) Isopentenyl diphosphate <=> Dimethylallyl diphosphate. Reaction R01123. No gene is listed for this step.

## Reaction sequence 30 (genes listed for only part of it)
(1) Malonyl-[acyl-carrier protein] <=> Malonyl-[acp] methyl ester. Reaction R09543. No gene is listed for this step.
(2) Malonyl-[acp] methyl ester <=> 3-Ketoglutaryl-[acp] methyl ester. Malonyl-[acp] methyl ester + Malonyl-[acyl-carrier protein] <=> 3-Ketoglutaryl-[acp] methyl ester + CO2 + Acyl-carrier protein (R10115, EC 2.3.1.179, 2.3.1.41). Catalysed by 3-oxoacyl-[acyl-carrier-protein] synthase I: DYE50_02105; 3-oxoacyl-[acyl-carrier-protein] synthase II: DYE50_02120, fabF.
(3) 3-Ketoglutaryl-[acp] methyl ester <=> 3-Hydroxyglutaryl-[acp] methyl ester. 3-Ketoglutaryl-[acp] methyl ester + NADPH + H+ <=> 3-Hydroxyglutaryl-[acp] methyl ester + NADP+ (R10116, EC 1.1.1.100). Catalysed by 3-oxoacyl-[acyl-carrier protein] reductase: DYE50_02115, DYE50_03725, fabG.
(4) 3-Hydroxyglutaryl-[acp] methyl ester <=> Enoylglutaryl-[acp] methyl ester. 3-Hydroxyglutaryl-[acp] methyl ester <=> Enoylglutaryl-[acp] methyl ester + H2O (R10117, EC 4.2.1.59). Catalysed by 3-hydroxyacyl-[acyl-carrier-protein] dehydratase: DYE50_08415.
(5) Enoylglutaryl-[acp] methyl ester <=> Glutaryl-[acp] methyl ester. Reaction R10118. No gene is listed for this step.
(6) Glutaryl-[acp] methyl ester <=> 3-Ketopimeloyl-[acp] methyl ester. Glutaryl-[acp] methyl ester + Malonyl-[acyl-carrier protein] <=> 3-Ketopimeloyl-[acp] methyl ester + CO2 + Acyl-carrier protein (R10119, EC 2.3.1.179, 2.3.1.41). Catalysed by 3-oxoacyl-[acyl-carrier-protein] synthase I: DYE50_02105; 3-oxoacyl-[acyl-carrier-protein] synthase II: DYE50_02120, fabF.
(7) 3-Ketopimeloyl-[acp] methyl ester <=> 3-Hydroxypimeloyl-[acp] methyl ester. 3-Ketopimeloyl-[acp] methyl ester + NADPH + H+ <=> 3-Hydroxypimeloyl-[acp] methyl ester + NADP+ (R10120, EC 1.1.1.100). Catalysed by 3-oxoacyl-[acyl-carrier protein] reductase: DYE50_02115, DYE50_03725, fabG.
(8) 3-Hydroxypimeloyl-[acp] methyl ester <=> Enoylpimeloyl-[acp] methyl ester. 3-Hydroxypimeloyl-[acp] methyl ester <=> Enoylpimeloyl-[acp] methyl ester + H2O (R10121, EC 4.2.1.59). Catalysed by 3-hydroxyacyl-[acyl-carrier-protein] dehydratase: DYE50_08415.
(9) Enoylpimeloyl-[acp] methyl ester <=> Pimeloyl-[acyl-carrier protein] methyl ester. Reaction R10122. No gene is listed for this step.
(10) Pimeloyl-[acyl-carrier protein] methyl ester <=> Pimeloyl-[acyl-carrier protein]. Reaction R09725. No gene is listed for this step.

## Reaction sequence 31 (genes listed for only part of it)
(1) GTP <=> Formamidopyrimidine nucleoside triphosphate. GTP + H2O <=> Formamidopyrimidine nucleoside triphosphate (R00428, EC 3.5.4.16). Catalysed by GTP cyclohydrolase IB: DYE50_01100.
(2) Formamidopyrimidine nucleoside triphosphate <=> 2,5-Diaminopyrimidine nucleoside triphosphate. Formamidopyrimidine nucleoside triphosphate + H2O <=> 2,5-Diaminopyrimidine nucleoside triphosphate + Formate (R05046, EC 3.5.4.16). Catalysed by GTP cyclohydrolase IB: DYE50_01100.
(3) 2,5-Diaminopyrimidine nucleoside triphosphate <=> 2,5-Diamino-6-(5'-triphosphoryl-3',4'-trihydroxy-2'-oxopentyl)-amino-4-oxopyrimidine (R05048, EC 3.5.4.16). Catalysed by GTP cyclohydrolase IB: DYE50_01100.
(4) 2,5-Diamino-6-(5'-triphosphoryl-3',4'-trihydroxy-2'-oxopentyl)-amino-4-oxopyrimidine <=> 7,8-Dihydroneopterin 3'-triphosphate. 7,8-Dihydroneopterin 3'-triphosphate + H2O <=> 2,5-Diamino-6-(5'-triphosphoryl-3',4'-trihydroxy-2'-oxopentyl)-amino-4-oxopyrimidine (R04639, EC 3.5.4.16). Catalysed by GTP cyclohydrolase IB: DYE50_01100.
(5) 7,8-Dihydroneopterin 3'-triphosphate <=> 6-Carboxy-5,6,7,8-tetrahydropterin. 7,8-Dihydroneopterin 3'-triphosphate + H2O <=> 6-Carboxy-5,6,7,8-tetrahydropterin + Acetaldehyde + Triphosphate (R09959, EC 4.1.2.50). Catalysed by 6-pyruvoyltetrahydropterin/6-carboxytetrahydropterin synthase: queD (DYE50_10215).
(6) 6-Carboxy-5,6,7,8-tetrahydropterin <=> 7-Carboxy-7-carbaguanine. Reaction R10002. No gene is listed for this step.
(7) 7-Carboxy-7-carbaguanine <=> 7-Cyano-7-carbaguanine. Reaction R09978. No gene is listed for this step.
(8) 7-Cyano-7-carbaguanine <=> 7-Aminomethyl-7-carbaguanine. 7-Aminomethyl-7-carbaguanine + 2 NADP+ <=> 7-Cyano-7-carbaguanine + 2 NADPH + 2 H+ (R07605, EC 1.7.1.13). Catalysed by 7-cyano-7-deazaguanine reductase: DYE50_07325.

## Reaction sequence 32 (genes listed for only part of it)
(1) UDP <=> dUDP. Reaction R02018. No gene is listed for this step.
(2) dUDP <=> dUTP. ATP + dUDP <=> ADP + dUTP (R02331, EC 2.7.4.6). Catalysed by nucleoside-diphosphate kinase: DYE50_07815.
(3) dUTP <=> dUMP. dUTP + H2O <=> dUMP + Diphosphate (R02100, EC 3.6.1.23). Catalysed by dUTP diphosphatase: DYE50_03710.
(4) dUMP <=> dTMP. 5,10-Methylenetetrahydrofolate + dUMP + NADPH + H+ <=> Tetrahydrofolate + dTMP + NADP+ (R06613, EC 2.1.1.148). Catalysed by thymidylate synthase (FAD): DYE50_10685.
(5) dTMP <=> dTDP. ATP + dTMP <=> ADP + dTDP (R02094, EC 2.7.4.9). Catalysed by dTMP kinase: tmk (DYE50_09870).
(6) dTDP <=> dTTP. ATP + dTDP <=> ADP + dTTP (R02093, EC 2.7.4.6). Catalysed by nucleoside-diphosphate kinase: DYE50_07815.

## Reaction sequence 33 (genes listed for only part of it)
(1) Ammonia <=> L-Glutamine. ATP + L-Glutamate + Ammonia <=> ADP + Orthophosphate + L-Glutamine (R00253, EC 6.3.1.2). Catalysed by glutamine synthetase: DYE50_03550.
(2) L-Glutamine <=> Carbamoyl phosphate. 2 ATP + L-Glutamine + HCO3- + H2O <=> 2 ADP + Orthophosphate + L-Glutamate + Carbamoyl phosphate (R00575, EC 6.3.5.5). Catalysed by carbamoyl-phosphate synthase large subunit: DYE50_03605; carbamoyl-phosphate synthase small subunit: DYE50_03570.
(3) Carbamoyl phosphate <=> L-Citrulline. Reaction R01398 (argF), as in step 1 of reaction sequence 18.
(4) L-Citrulline <=> N-(L-Arginino)succinate. Reaction R01954 (DYE50_11560), as in step 2 of reaction sequence 18.
(5) N-(L-Arginino)succinate <=> L-Arginine. Reaction R01086 (argH), as in step 3 of reaction sequence 18.
(6) L-Arginine <=> CO2 + Ammonia. Reaction R13308. No gene is listed for this step.

## Reaction sequence 34 (genes listed for only part of it)
(1) ADP <=> dADP. Reaction R02017. No gene is listed for this step.
(2) dADP <=> dATP. ATP + dADP <=> ADP + dATP (R01137, EC 2.7.4.6). Catalysed by nucleoside-diphosphate kinase: DYE50_07815.
(3) New starting compound: GDP <=> dGDP. Reaction R02019. No gene is listed for this step.
(4) dGDP <=> dGTP. ATP + dGDP <=> ADP + dGTP (R01857, EC 2.7.4.6). Catalysed by nucleoside-diphosphate kinase: DYE50_07815.
(5) New starting compound: CDP <=> dCDP. Reaction R02024. No gene is listed for this step.
(6) dCDP <=> dCTP. ATP + dCDP <=> ADP + dCTP (R02326, EC 2.7.4.6). Catalysed by nucleoside-diphosphate kinase: DYE50_07815.
(7) New starting compound: UDP <=> dUDP. Reaction R02018. No gene is listed for this step.
(8) dUDP <=> dUTP. Reaction R02331 (DYE50_07815), as in step 2 of reaction sequence 32.

## Reaction sequence 35 (genes listed for only part of it)
(1) L-Aspartate <=> Iminoaspartate. L-Aspartate + NAD+ <=> Iminoaspartate + NADH + H+ (R07410, EC 1.4.1.21). Catalysed by aspartate dehydrogenase: DYE50_12295. Alternatively: L-Aspartate + NADP+ <=> Iminoaspartate + NADPH + H+ (R07407, EC 1.4.1.21). Catalysed by aspartate dehydrogenase: DYE50_12295.
(2) Iminoaspartate <=> Quinolinate. Reaction R04292. No gene is listed for this step.
(3) Quinolinate <=> Nicotinate D-ribonucleotide. Reaction R03348. No gene is listed for this step.
(4) Nicotinate D-ribonucleotide <=> Deamino-NAD+. ATP + Nicotinate D-ribonucleotide <=> Diphosphate + Deamino-NAD+ (R03005, EC 2.7.7.18). Catalysed by nicotinate-nucleotide adenylyltransferase: nadD (DYE50_09100).
(5) Deamino-NAD+ <=> NAD+. ATP + Deamino-NAD+ + Ammonia <=> AMP + Diphosphate + NAD+ (R00189, EC 6.3.1.5). Catalysed by NAD+ synthase: nadE (DYE50_00555).

## Reaction sequence 36 (genes listed for only part of it)
(1) D-Galacturonate <=> D-Tagaturonate (R01983, EC 5.3.1.12). Catalysed by glucuronate isomerase: DYE50_00145.
(2) D-Tagaturonate <=> D-Altronate. D-Altronate + NAD+ <=> D-Tagaturonate + NADH + H+ (R02555, EC 1.1.1.58). Catalysed by tagaturonate reductase: DYE50_00770.
(3) D-Altronate <=> 2-Dehydro-3-deoxy-D-gluconate. Reaction R01540. No gene is listed for this step.
(4) 2-Dehydro-3-deoxy-D-gluconate <=> 2-Dehydro-3-deoxy-6-phospho-D-gluconate. ATP + 2-Dehydro-3-deoxy-D-gluconate <=> ADP + 2-Dehydro-3-deoxy-6-phospho-D-gluconate (R01541, EC 2.7.1.45). Catalysed by 2-dehydro-3-deoxygluconokinase: DYE50_00805, DYE50_01980.
(5) 2-Dehydro-3-deoxy-6-phospho-D-gluconate <=> Pyruvate + D-Glyceraldehyde 3-phosphate. 2-Dehydro-3-deoxy-6-phospho-D-gluconate <=> D-Glyceraldehyde 3-phosphate + Pyruvate (R05605, EC 4.1.2.14). Catalysed by 2-dehydro-3-deoxyphosphogluconate aldolase / (4S)-4-hydroxy-2-oxoglutarate aldolase: eda (DYE50_11245).

## Reaction sequence 37 (genes listed for only part of it)
(1) AMP <=> IMP. Reaction R00181. No gene is listed for this step.
(2) IMP <=> Inosine. IMP + H2O <=> Inosine + Orthophosphate (R01126, EC 3.1.3.5). Catalysed by 5'-nucleotidase: DYE50_12280; 5'/3'-nucleotidase: DYE50_04275; 5'-nucleotidase / UDP-sugar diphosphatase: DYE50_08605.
(3) From the substrate of step 1: AMP <=> Adenosine. AMP + H2O <=> Adenosine + Orthophosphate (R00183, EC 3.1.3.5). Catalysed by 5'-nucleotidase: DYE50_12280; 5'/3'-nucleotidase: DYE50_04275; 5'-nucleotidase / UDP-sugar diphosphatase: DYE50_08605.
(4) Adenosine <=> Inosine. Adenosine + H2O <=> Inosine + Ammonia (R01560, EC 3.5.4.4). Catalysed by purine-nucleoside/S-methyl-5'-thioadenosine phosphorylase / adenosine deaminase: DYE50_09230.
(5) Inosine <=> Hypoxanthine. Inosine + Orthophosphate <=> Hypoxanthine + alpha-D-Ribose 1-phosphate (R01863, EC 2.4.2.1). Catalysed by purine-nucleoside phosphorylase: deoD (DYE50_09445); purine-nucleoside/S-methyl-5'-thioadenosine phosphorylase / adenosine deaminase: DYE50_09230.
(6) Hypoxanthine <=> Xanthine. Reaction R01768 or R01769. No gene is listed for this step.
(7) Xanthine <=> Urate. Reaction R02103 or R02107. No gene is listed for this step.

## Reaction sequence 38 (genes listed for only part of it)
(1) D-Fructose 6-phosphate <=> D-Glucosamine 6-phosphate. L-Glutamine + D-Fructose 6-phosphate <=> L-Glutamate + D-Glucosamine 6-phosphate (R00768, EC 2.6.1.16). Catalysed by glutamine---fructose-6-phosphate transaminase (isomerizing): glmS (DYE50_02790).
(2) D-Glucosamine 6-phosphate <=> alpha-D-Glucosamine 1-phosphate. Reaction R02060. No gene is listed for this step.
(3) alpha-D-Glucosamine 1-phosphate <=> N-Acetyl-alpha-D-glucosamine 1-phosphate. Reaction R05332. No gene is listed for this step.
(4) N-Acetyl-alpha-D-glucosamine 1-phosphate <=> UDP-N-acetyl-alpha-D-glucosamine. Reaction R00416. No gene is listed for this step.
(5) UDP-N-acetyl-alpha-D-glucosamine <=> UDP-N-acetyl-3-(1-carboxyvinyl)-D-glucosamine. Phosphoenolpyruvate + UDP-N-acetyl-alpha-D-glucosamine <=> UDP-N-acetyl-3-(1-carboxyvinyl)-D-glucosamine + Orthophosphate (R00660, EC 2.5.1.7). Catalysed by UDP-N-acetylglucosamine 1-carboxyvinyltransferase: murA (DYE50_02305).
(6) UDP-N-acetyl-3-(1-carboxyvinyl)-D-glucosamine <=> UDP-N-acetylmuramate. UDP-N-acetylmuramate + NAD+ <=> UDP-N-acetyl-3-(1-carboxyvinyl)-D-glucosamine + NADH + H+ (R03191, EC 1.3.1.98). Catalysed by UDP-N-acetylmuramate dehydrogenase: murB (DYE50_10775). Alternatively: UDP-N-acetylmuramate + NADP+ <=> UDP-N-acetyl-3-(1-carboxyvinyl)-D-glucosamine + NADPH + H+ (R03192, EC 1.3.1.98). Catalysed by UDP-N-acetylmuramate dehydrogenase: murB.

## Reaction sequence 39
(1) Chorismate <=> Prephenate (R01715, EC 5.4.99.5). Catalysed by chorismate mutase: DYE50_06700.
(2) Prephenate <=> 3-(4-Hydroxyphenyl)pyruvate. Prephenate + NAD+ <=> 3-(4-Hydroxyphenyl)pyruvate + CO2 + NADH + H+ (R01728, EC 1.3.1.12). Catalysed by prephenate dehydrogenase: DYE50_11235.
(3) 3-(4-Hydroxyphenyl)pyruvate <=> L-Tyrosine. L-Tyrosine + 2-Oxoglutarate <=> 3-(4-Hydroxyphenyl)pyruvate + L-Glutamate (R00734, EC 2.6.1.1, 2.6.1.9). Catalysed by histidinol-phosphate aminotransferase: hisC (DYE50_07970); aspartate aminotransferase: DYE50_04815.

## Reaction sequence 40 (genes listed for only part of it)
(1) IMP <=> Xanthosine 5'-phosphate. Reaction R01130. No gene is listed for this step.
(2) Xanthosine 5'-phosphate <=> GMP. ATP + Xanthosine 5'-phosphate + Ammonia <=> AMP + Diphosphate + GMP (R01230, EC 6.3.5.2). Catalysed by GMP synthase (glutamine-hydrolysing): DYE50_09355. Alternatively: ATP + Xanthosine 5'-phosphate + L-Glutamine + H2O <=> AMP + Diphosphate + GMP + L-Glutamate (R01231, EC 6.3.5.2). Catalysed by GMP synthase (glutamine-hydrolysing): DYE50_09355.
(3) GMP <=> GDP. Reaction R00332. No gene is listed for this step.
(4) GDP <=> GTP. ATP + GDP <=> ADP + GTP (R00330, EC 2.7.4.6). Catalysed by nucleoside-diphosphate kinase: DYE50_07815.

## Reaction sequence 41 (genes listed for only part of it)
(1) Pyruvate <=> (R)-2-Methylmalate. Reaction R07399. No gene is listed for this step.
(2) (R)-2-Methylmalate <=> 2-Methylmaleate. (R)-2-Methylmalate <=> 2-Methylmaleate + H2O (R03896, EC 4.2.1.35). Catalysed by 3-isopropylmalate/(R)-2-methylmalate dehydratase large subunit: DYE50_04990; 3-isopropylmalate/(R)-2-methylmalate dehydratase small subunit: DYE50_04985.
(3) 2-Methylmaleate <=> D-erythro-3-Methylmalate. 2-Methylmaleate + H2O <=> D-erythro-3-Methylmalate (R03898, EC 4.2.1.35). Catalysed by 3-isopropylmalate/(R)-2-methylmalate dehydratase large subunit: DYE50_04990; 3-isopropylmalate/(R)-2-methylmalate dehydratase small subunit: DYE50_04985.
(4) D-erythro-3-Methylmalate <=> 2-Oxobutanoate. 2-Oxobutanoate + CO2 + NADH + H+ <=> D-erythro-3-Methylmalate + NAD+ (R00994, EC 1.1.1.85). Catalysed by 3-isopropylmalate dehydrogenase: leuB.

## Reaction sequence 42 (genes listed for only part of it)
(1) D-Glucose 1-phosphate <=> ADP-glucose. ATP + D-Glucose 1-phosphate <=> Diphosphate + ADP-glucose (R00948, EC 2.7.7.27). Catalysed by glucose-1-phosphate adenylyltransferase: DYE50_07590.
(2) ADP-glucose <=> Amylose. ADP-glucose + Amylose <=> ADP + Amylose (R02421, EC 2.4.1.21). Catalysed by starch synthase: DYE50_04820.
(3) Amylose <=> Starch. Reaction R02110. No gene is listed for this step.
(4) Starch <=> Maltodextrin. Starch + n H2O <=> (n+1) Maltodextrin (R11261, EC 3.2.1.68). Catalysed by isoamylase: glgX (DYE50_00435).
(5) Maltodextrin <=> 1-alpha-D-[(1->4)-alpha-D-Glucosyl](n-1)-alpha-D-glucopyranoside. Reaction R01824. No gene is listed for this step.
(6) 1-alpha-D-[(1->4)-alpha-D-Glucosyl](n-1)-alpha-D-glucopyranoside <=> alpha,alpha-Trehalose. Reaction R11256. No gene is listed for this step.

## Reaction sequence 43 (genes listed for only part of it)
(1) L-Methionine <=> S-Adenosyl-L-methionine. Orthophosphate + Diphosphate + S-Adenosyl-L-methionine <=> ATP + L-Methionine + H2O (R00177, EC 2.5.1.6). Catalysed by S-adenosylmethionine synthetase: DYE50_00695.
(2) S-Adenosyl-L-methionine <=> S-Adenosyl-L-homocysteine. Reaction R10404. No gene is listed for this step.
(3) S-Adenosyl-L-homocysteine <=> S-Ribosyl-L-homocysteine. S-Adenosyl-L-homocysteine + H2O <=> S-Ribosyl-L-homocysteine + Adenine (R00194, EC 3.2.2.9). Catalysed by adenosylhomocysteine nucleosidase: DYE50_12460.
(4) S-Ribosyl-L-homocysteine <=> L-Homocysteine. S-Ribosyl-L-homocysteine <=> (S)-4,5-Dihydroxypentane-2,3-dione + L-Homocysteine (R01291, EC 4.4.1.21). Catalysed by S-ribosylhomocysteine lyase: DYE50_12455.
(5) L-Homocysteine <=> L-Cystathionine. Reaction R10305. No gene is listed for this step.
(6) L-Cystathionine <=> L-Cysteine. Reaction R01001. No gene is listed for this step.

## Reaction sequence 44 (genes listed for only part of it)
(1) GMP <=> Guanosine. GMP + H2O <=> Guanosine + Orthophosphate (R01227, EC 3.1.3.5). Catalysed by 5'-nucleotidase: DYE50_12280; 5'/3'-nucleotidase: DYE50_04275; 5'-nucleotidase / UDP-sugar diphosphatase: DYE50_08605.
(2) Guanosine <=> Guanine. Guanosine + Orthophosphate <=> Guanine + alpha-D-Ribose 1-phosphate (R02147, EC 2.4.2.1). Catalysed by purine-nucleoside phosphorylase: deoD; purine-nucleoside/S-methyl-5'-thioadenosine phosphorylase / adenosine deaminase: DYE50_09230.
(3) Guanine <=> Xanthine. Guanine + H2O <=> Xanthine + Ammonia (R01676, EC 3.5.4.3). Catalysed by guanine deaminase: DYE50_06745.
(4) Xanthine <=> Urate. Reaction R02103 or R02107. No gene is listed for this step.

## Reaction sequence 45 (genes listed for only part of it)
(1) D-Fructose 6-phosphate <=> D-Mannose 6-phosphate. D-Mannose 6-phosphate <=> D-Fructose 6-phosphate (R00772, EC 5.3.1.8). Catalysed by mannose-6-phosphate isomerase: DYE50_06360, DYE50_09490; mannose-1-phosphate guanylyltransferase / mannose-6-phosphate isomerase: DYE50_06355.
(2) D-Mannose 6-phosphate <=> D-Mannose 1-phosphate. Reaction R01818. No gene is listed for this step.
(3) D-Mannose 1-phosphate <=> GDP-mannose. GTP + D-Mannose 1-phosphate <=> Diphosphate + GDP-mannose (R00885, EC 2.7.7.13). Catalysed by mannose-1-phosphate guanylyltransferase: DYE50_09425; mannose-1-phosphate guanylyltransferase / mannose-6-phosphate isomerase: DYE50_06355.

## Further reactions
  Fumarate <=> (S)-Malate. (S)-Malate <=> Fumarate + H2O (R01082, EC 4.2.1.2). Catalysed by fumarate hydratase, class I: DYE50_04395.
  Malonyl-CoA + Acyl-carrier protein <=> Malonyl-[acyl-carrier protein]. Malonyl-CoA + Acyl-carrier protein <=> CoA + Malonyl-[acyl-carrier protein] (R01626, EC 2.3.1.39). Catalysed by [acyl-carrier-protein] S-malonyltransferase: DYE50_08400.
  4-Hydroxy-2-oxopentanoate <=> Pyruvate + Acetaldehyde. Acetaldehyde + Pyruvate <=> 4-Hydroxy-2-oxopentanoate (R00750, EC 4.1.3.39). Catalysed by 4-hydroxy 2-oxovalerate aldolase: DYE50_01975.
  Acetaldehyde <=> Acetyl-CoA. Acetaldehyde + CoA + NAD+ <=> Acetyl-CoA + NADH + H+ (R00228, EC 1.2.1.10). Catalysed by acetaldehyde dehydrogenase / alcohol dehydrogenase: DYE50_11600.
  Acetyl-CoA <=> Pyruvate. 2 Reduced ferredoxin + Acetyl-CoA + CO2 + 2 H+ <=> 2 Oxidized ferredoxin + Pyruvate + CoA (R01196, EC 1.2.7.1). Catalysed by pyruvate-ferredoxin/flavodoxin oxidoreductase: nifJ (DYE50_01910).
  Acetyl-CoA <=> Pyruvate. Pyruvate + CoA + Oxidized flavodoxin <=> Acetyl-CoA + CO2 + Reduced flavodoxin (R10866, EC 1.2.8.1). Catalysed by pyruvate-ferredoxin/flavodoxin oxidoreductase: nifJ.
  Pyruvate <=> Phosphoenolpyruvate. ATP + Pyruvate + Orthophosphate <=> AMP + Phosphoenolpyruvate + Diphosphate (R00206, EC 2.7.9.1). Catalysed by pyruvate, orthophosphate dikinase: DYE50_01030.
  2-Oxoglutarate <=> L-Glutamate. L-Glutamate + NADP+ + H2O <=> 2-Oxoglutarate + Ammonia + NADPH + H+ (R00248, EC 1.4.1.13). Catalysed by glutamate synthase (NADPH) large chain: DYE50_03615; glutamate synthase (NADPH) small chain: DYE50_03610, DYE50_09900, DYE50_12375.

Name of this pathway: Metabolic pathways - Treponema ruminis
KEGG pathway tri01100
